AGORA 1.03 Pseudomonas aeruginosa NCGM2.S1: Biotin metabolism
Organism: Pseudomonas aeruginosa NCGM2.S1
17 reactions and 10 genes.

- L-alanine + proton + Pimeloyl-CoA <=> 8-Amino-7-oxononanoate + carbon dioxide + Coenzyme A in the cytosol. 8-amino-7-oxononanoate synthase (EC 2.3.1.47), encoded by 1089456.5.peg.5674.
- 8-Amino-7-oxononanoate + S-Adenosyl-L-methionine <=> S-Adenosyl-4-methylthio-2-oxobutanoate + 7,8-Diaminononanoate in the cytosol. adenosylmethionine-8-amino-7-oxononanoate transaminase (EC 2.6.1.62), encoded by 1089456.5.peg.5759.
- ATP + carbon dioxide + 7,8-Diaminononanoate => ADP + Dethiobiotin + 3 proton + hydrogenphosphate in the cytosol. dethiobiotin synthase (EC 6.3.3.3), encoded by 1089456.5.peg.5671.
- S-Adenosyl-L-methionine + Dethiobiotin + Sulfur => Biotin + 5-Deoxyadenosine + proton + L-methionine in the cytosol. Biotin synthase (EC 2.8.1.6), encoded by 1089456.5.peg.5675.
- L-alanine + proton + Pimeloyl-ACP <=> 8-Amino-7-oxononanoate + acyl carrier protein + carbon dioxide in the cytosol. 8-amino-7-oxononanoate synthase (pimeloyl-ACP) (EC 2.3.1.47), encoded by 1089456.5.peg.5668.
- Biotinyl-5-AMP + Diphosphate => ATP + Biotin + proton in the cytosol. biotin-[acetyl-CoA-carboxylase] ligase, irreversible, encoded by 1089456.5.peg.5511.
- Holocarboxylase (biotin covalent bound to Lys residue of apoC) + ATP + Bicarbonate => ADP + Carboxybiotin-carboxyl-carrier protein + proton + hydrogenphosphate in the cytosol. biotin-carboxyl-carrier-protein:carbon-dioxide ligase (ADP-forming), encoded by 1089456.5.peg.683 and 1089456.5.peg.682 and 1089456.5.peg.5511 and 1089456.5.peg.5511.
- S-Adenosyl-L-methionine + Malonyl-CoA => S-Adenosyl-L-homocysteine + Malonyl-CoA methyl ester in the cytosol. Malonyl-CoA methyltransferase BioC, no gene assigned.
- proton + Malonyl-[acyl-carrier protein] + Malonyl-CoA methyl ester => 3-ketoglutaryl-ACP methyl ester + carbon dioxide + Coenzyme A in the cytosol. Malonyl-CoA condensation catalyzed by FabH, encoded by 1089456.5.peg.5666.
- 3-ketoglutaryl-ACP methyl ester + proton + Nicotinamide adenine dinucleotide phosphate - reduced => 3-hydroxyglutaryl-ACP methyl ester + Nicotinamide adenine dinucleotide phosphate in the cytosol. 3-ketoacyl-ACP-reductase (FabG), encoded by 1089456.5.peg.5666.
- 3-hydroxyglutaryl-ACP methyl ester => Enoylglutaryl-ACP methyl ester + Water in the cytosol. 3-hydroxyacyl-ACP-dehydratase (FabZ), encoded by 1089456.5.peg.5666.
- Enoylglutaryl-ACP methyl ester + proton + Nicotinamide adenine dinucleotide phosphate - reduced => Glutaryl-ACP methyl ester + Nicotinamide adenine dinucleotide phosphate in the cytosol. Enoyl-ACP-reductase (FabI), encoded by 1089456.5.peg.5666.
- Glutaryl-ACP methyl ester + proton + Malonyl-[acyl-carrier protein] => 3-ketopimeloyl-ACP methyl ester + acyl carrier protein + carbon dioxide in the cytosol. Glutaryl-ACP condensation catalyzed by FabB or FabF, encoded by 1089456.5.peg.5666.
- 3-ketopimeloyl-ACP methyl ester + proton + Nicotinamide adenine dinucleotide phosphate - reduced => 3-hydroxypimeloyl-ACP methyl ester + Nicotinamide adenine dinucleotide phosphate in the cytosol. 3-ketoacyl-ACP-reductase (FabG), encoded by 1089456.5.peg.5666.
- 3-hydroxypimeloyl-ACP methyl ester => Enoylpimeloyl-ACP methyl ester + Water in the cytosol. 3-hydroxyacyl-ACP-dehydratase (FabZ), encoded by 1089456.5.peg.5666.
- Enoylpimeloyl-ACP methyl ester + proton + Nicotinamide adenine dinucleotide phosphate - reduced => Nicotinamide adenine dinucleotide phosphate + Pimeloyl-ACP methyl ester in the cytosol. Enoyl-ACP-reductase (FabI), encoded by 1089456.5.peg.5666.
- Water + Pimeloyl-ACP methyl ester => proton + methanol + Pimeloyl-ACP in the cytosol. Cleavage of ester from pimeloyl-ACP methyl ester (BioH), encoded by 1089456.5.peg.5667.